metaCycRxns (SysBioChalmers/RAVEN): sphingosine and sphingosine-1-phosphate metabolism
Organism: an organism or community that the file does not name
8 reactions.

reaction | equation | compartment | EC | gene rule | PMID
N-acylsphingosine amidohydrolase | Ceramide + H2O → Fatty-Acids + Sphingoid | several | 3.5.1.23 | - | -
rxn01411 | ATP + Sphingoid → ADP + Sphingosine 1-phosphate + H+ | several | 2.7.1.91 | - | -
3-sn-phosphatidate phosphohydrolase | Sphingosine 1-phosphate + H2O → Phosphate + Sphingoid | several | - | - | -
rxn03458 | Sphingosine 1-phosphate → 2-trans-Hexadecenal + Phosphoethanolamine | several | - | - | -
hexadecanal:NADP+ delta2-oxidoreductase | 2-trans-Hexadecenal + NADPH + H+ → NADP + Hexadecanal | several | 1.3.1.27 | - | -
RXN-16656 | 2-trans-Hexadecenal + NAD + H2O → (2E)-hexadecenoate + NADH + 2 H+ | several | 1.2.1.3 | - | -
RXN-19751 | ATP + CoA + (2E)-hexadecenoate → AMP + (2E)-Hexadecenoyl-CoA + PPi | several | 6.2.1.3 | - | -
trans-Hexadec-2-enoyl-CoA reductase | (2E)-Hexadecenoyl-CoA + NADPH + H+ → NADP + Palmitoyl-CoA | several | 1.3.1.8 | - | -